One subsystem of Path2Models BMID000000141349, a genome-scale metabolic model of Clostridium acetobutylicum DSM 1731: 26 reactions and 56 genes.
The model assigns no subsystems; reactions are grouped by the KEGG pathway of their KEGG reaction, so a group may be only a fragment of its pathway. Arrows are two-way because the pipeline did not curate directions.

reaction | equation | compartment | EC | gene rule | PMID
5-phosphoribosylamine:diphosphate phospho-alpha-D-ribosyltransferase (glutamate-amidating) | H2O + L-glutamine zwitterion + 5-phosphoribosyl diphosphate <=> diphosphate(3-) + 5-phosphonato-D-ribosylaminium(1-) + L-glutamate | intracellular | 2.4.2.14 | purF or MetaCyc_GIVN_1461_MONOMER or MetaCyc_GIVN_2954_MONOMER | -
hydrogen-carbonate:L-glutamine amido-ligase (ADP-forming, carbamate-phosphorylating) | H2O + 2 ATP + L-glutamine zwitterion + bicarbonate <=> 2 H(+) + carbamoyl phosphate(2-) + 2 ADP + L-glutamate + phosphate | intracellular | 6.3.5.5 | SMB_RS11205 or carB or carA or MetaCyc_GIVN_2722_MONOMER or MetaCyc_GIVN_2723_MONOMER | -
carbamoyl-phosphate:L-aspartate carbamoyltransferase | H(+) + N-carbamoyl-L-aspartate(2-) + phosphate <=> carbamoyl phosphate(2-) + L-aspartate(1-) | intracellular | 2.1.3.2 | SMB_RS13515 or pyrB or MetaCyc_GIVN_2731_MONOMER or MetaCyc_GIVN_2732_MONOMER | -
IMP:L-aspartate ligase (GDP-forming) | H(+) + IMP(2-) + L-aspartate(1-) + GTP <=> 2 H(+) + GDP(2-) + N(6)-(1,2-dicarboxylatoethyl)-AMP(4-) + phosphate | intracellular | 6.3.4.4 | SMB_RS18430 or MetaCyc_GIVN_3725_MONOMER | -
N6-(1,2-dicarboxyethyl)AMP AMP-lyase (fumarate-forming) | AMP + fumarate(2-) <=> N(6)-(1,2-dicarboxylatoethyl)-AMP(4-) | intracellular | 4.3.2.2 | purB or MetaCyc_GIVN_1888_MONOMER | -
L-aspartate:L-glutamine amido-ligase (AMP-forming) | H2O + ATP + L-glutamine zwitterion + L-aspartate(1-) <=> H(+) + diphosphate(3-) + AMP + L-asparagine zwitterion + L-glutamate | intracellular | 6.3.5.4 | asnB or SMB_RS11505 or SMB_RS08830 or SMB_RS04055 or SMB_RS08630 or MetaCyc_GIVN_2314_MONOMER or MetaCyc_GIVN_2320_MONOMER | -
L-Asparagine amidohydrolase | NH4(+) + L-aspartate(1-) <=> L-asparagine zwitterion + H2O | intracellular | 3.5.1.1, 3.5.1.38, 3.5.5.4 | SMB_RS08830 or asnB or SMB_RS11505 or MetaCyc_GIVN_1781_MONOMER | -
L-aspartate:ammonia ligase (AMP-forming) | H(+) + diphosphate(3-) + AMP + L-asparagine zwitterion <=> NH4(+) + ATP + L-aspartate(1-) | intracellular | 6.3.1.1, 6.3.5.4 | SMB_RS08830 or asnB or SMB_RS11505 or MetaCyc_GIVN_2314_MONOMER or MetaCyc_GIVN_2320_MONOMER | -
L-Aspartic acid:oxygen oxidoreductase (deaminating) | H2O + dioxygen + L-aspartate(1-) <=> NH4(+) + hydrogen peroxide + oxaloacetate | intracellular | 1.4.3.15, 1.4.3.16, 1.4.3.2 | SMB_RS05380 | -
L-Aspartate ammonia-lyase | NH4(+) + fumarate(2-) <=> L-aspartate(1-) | intracellular | 3.5.1.38, 4.3.1.1 | SMB_RS01500 or SMB_RS08520 or MetaCyc_GIVN_305_MONOMER or MetaCyc_GIVN_1719_MONOMER | -
L-Aspartate:2-oxoglutarate aminotransferase | oxaloacetate + L-glutamate <=> 2-oxoglutarate + L-aspartate(1-) | intracellular | 2.6.1.1 | SMB_RS05265 or SMB_RS09350 or SMB_RS14510 or MetaCyc_GIVN_248_MONOMER or MetaCyc_GIVN_1062_MONOMER or MetaCyc_GIVN_1886_MONOMER or MetaCyc_GIVN_2934_MONOMER | -
L-Glutamate:NADP+ oxidoreductase (transaminating) | H(+) + 2-oxoglutarate + L-glutamine zwitterion + NADPH <=> NADP(+) + 2 L-glutamate | intracellular | 1.4.1.13 | SMB_RS04055 or SMB_RS08630 or gdhA or SMB_RS05265 or SMB_RS09350 or SMB_RS14510 or asnB or SMB_RS11505 or MetaCyc_GIVN_1741_MONOMER | -
L-glutamate:NAD+ oxidoreductase (transaminating) | H(+) + NADH(2-) + 2-oxoglutarate + L-glutamine zwitterion <=> NAD(+) + 2 L-glutamate | intracellular | 1.4.1.14 | SMB_RS04055 or SMB_RS08630 or gdhA or SMB_RS05265 or SMB_RS09350 or SMB_RS14510 or asnB or SMB_RS11505 or MetaCyc_GIVN_1740_MONOMER | -
L-Glutamate:NADP+ oxidoreductase (deaminating) | H2O + NADP(+) + L-glutamate <=> H(+) + NH4(+) + 2-oxoglutarate + NADPH | intracellular | 1.4.1.13, 1.4.1.2, 1.4.1.3, 1.4.1.4 | gdhA or SMB_RS04055 or SMB_RS05265 or SMB_RS08630 or SMB_RS09350 or SMB_RS14510 or MetaCyc_GIVN_793_MONOMER or MetaCyc_GIVN_1741_MONOMER | -
4-aminobutanoate:2-oxoglutarate aminotransferase | 4-oxobutanoate + L-glutamate <=> 4-aminobutanoate + 2-oxoglutarate | intracellular | 2.6.1.19 | SMB_RS02050 or gabT or MetaCyc_GIVN_417_MONOMER or MetaCyc_GIVN_1497_MONOMER | -
4-aminobutyrate transaminase (pyruvate dependent) | 4-oxobutanoate + L-alanine zwitterion <=> 4-aminobutanoate + pyruvate | intracellular | 2.6.1.-, 2.6.1.96 | SMB_RS02050 or gabT | -
L-Alanine:2-oxoglutarate aminotransferase | pyruvate + L-glutamate <=> 2-oxoglutarate + L-alanine zwitterion | intracellular | 2.6.1.2 | SMB_RS05265 or SMB_RS09350 or SMB_RS14510 | -
L-glutamate:NAD+ oxidoreductase (deaminating) | H2O + NAD(+) + L-glutamate <=> H(+) + NADH(2-) + NH4(+) + 2-oxoglutarate | intracellular | 1.4.1.2, 1.4.1.3, 1.4.1.4 | gdhA or SMB_RS04055 or SMB_RS05265 or SMB_RS08630 or SMB_RS09350 or SMB_RS14510 or MetaCyc_GIVN_793_MONOMER | -
Succinate-semialdehyde:NAD+ oxidoreductase | 2 H(+) + NADH(2-) + succinate(2-) <=> 4-oxobutanoate + H2O + NAD(+) | intracellular | 1.2.1.16, 1.2.1.24 | MetaCyc_GIVN_3789_MONOMER | -
Succinate-semialdehyde:NADP+ oxidoreductase | 2 H(+) + succinate(2-) + NADPH <=> 4-oxobutanoate + H2O + NADP(+) | intracellular | 1.2.1.16, 1.2.1.79 | MetaCyc_GIVN_3789_MONOMER | -
L-Glutamate:ammonia ligase (ADP-forming) | H(+) + L-glutamine zwitterion + ADP + phosphate <=> NH4(+) + ATP + L-glutamate | intracellular | 6.3.1.2 | SMB_RS13540 or MetaCyc_GIVN_2736_MONOMER | -
L-glutamine:D-fructose-6-phosphate isomerase (deaminating) | L-glutamine zwitterion + beta-D-fructofuranose 6-phosphate(2-) <=> 2-ammonio-2-deoxy-D-glucopyranose 6-phosphate(1-) + L-glutamate | intracellular | 2.6.1.16 | glmS or nagB or SMB_RS01575 or MetaCyc_GIVN_182_MONOMER | -
L-Glutamine amidohydrolase | H2O + L-glutamine zwitterion <=> NH4(+) + L-glutamate | intracellular | 1.4.1.13, 1.4.7.1, 3.5.1.2, 3.5.1.38, 4.3.3.6, 6.3.5.4, 6.3.5.5 | SMB_RS13540 or MetaCyc_GIVN_648_MONOMER or MetaCyc_GIVN_1741_MONOMER or MetaCyc_GIVN_2314_MONOMER or MetaCyc_GIVN_2320_MONOMER or MetaCyc_GIVN_2722_MONOMER or MetaCyc_GIVN_2723_MONOMER | -
Carbon-dioxide:ammonia ligase (ADP-forming,carbamate-phosphorylating) | 3 H(+) + carbamoyl phosphate(2-) + 2 ADP + phosphate <=> CO(2) + NH4(+) + H2O + 2 ATP | intracellular | 6.3.4.16 | MetaCyc_GIVN_2722_MONOMER or MetaCyc_GIVN_2723_MONOMER | -
L-Citrulline:L-aspartate ligase (AMP-forming) | H(+) + diphosphate(3-) + AMP + (N(omega)-L-arginino)succinate(1-) <=> L-citrulline zwitterion + ATP + L-aspartate(1-) | intracellular | 6.3.4.5 | SMB_RS05125 or MetaCyc_GIVN_1034_MONOMER | -
2-(Nomega-L-arginino)succinate arginine-lyase (fumarate-forming) | L-argininium(1+) + fumarate(2-) <=> (N(omega)-L-arginino)succinate(1-) | intracellular | 4.3.2.1 | argH or MetaCyc_GIVN_1035_MONOMER | -

Genes: purF, MetaCyc_GIVN_1461_MONOMER, MetaCyc_GIVN_2954_MONOMER, purB, MetaCyc_GIVN_1888_MONOMER, SMB_RS18430, MetaCyc_GIVN_3725_MONOMER, SMB_RS11205, carB, carA, MetaCyc_GIVN_2722_MONOMER, MetaCyc_GIVN_2723_MONOMER, SMB_RS13515, pyrB, MetaCyc_GIVN_2731_MONOMER, MetaCyc_GIVN_2732_MONOMER, asnB, SMB_RS11505, SMB_RS08830, SMB_RS04055, SMB_RS08630, MetaCyc_GIVN_2314_MONOMER, MetaCyc_GIVN_2320_MONOMER, MetaCyc_GIVN_1781_MONOMER, SMB_RS05380, SMB_RS05265, SMB_RS09350, SMB_RS14510, MetaCyc_GIVN_248_MONOMER, MetaCyc_GIVN_1062_MONOMER, MetaCyc_GIVN_1886_MONOMER, MetaCyc_GIVN_2934_MONOMER, SMB_RS05125, MetaCyc_GIVN_1034_MONOMER, SMB_RS01500, SMB_RS08520, MetaCyc_GIVN_305_MONOMER, MetaCyc_GIVN_1719_MONOMER, argH, MetaCyc_GIVN_1035_MONOMER, gdhA, MetaCyc_GIVN_1741_MONOMER, MetaCyc_GIVN_1740_MONOMER, MetaCyc_GIVN_793_MONOMER, SMB_RS02050, gabT, MetaCyc_GIVN_417_MONOMER, MetaCyc_GIVN_1497_MONOMER, SMB_RS13540, MetaCyc_GIVN_2736_MONOMER, glmS, nagB, SMB_RS01575, MetaCyc_GIVN_182_MONOMER, MetaCyc_GIVN_648_MONOMER, MetaCyc_GIVN_3789_MONOMER

Subsystem: Alanine, aspartate and glutamate metabolism